One subsystem of target_model_Cluster23_nrps_ladderane (kaist-sbml/gem), a genome-scale metabolic model of an organism or community that the file does not name: 4 reactions and 3 genes.

1. R07809_c
   (Gal)2(GlcNAc)2(S)1 + H2O <-> N-acetyl-D-galactosamine + (Gal)2(GlcNAc)1(S)1  (cytoplasm)
   Genes: SVEN_RS12005

2. R07810_c
   (Gal)2(GlcNAc)2(S)2 + H2O <-> N-acetyl-D-galactosamine + (Gal)2(GlcNAc)1(S)1  (cytoplasm)
   Genes: SVEN_RS12005

3. R07807_c
   H2O + (Gal)3(GlcNAc)2(S)2 <-> (Gal)2(GlcNAc)2(S)2 + D-Galactose  (cytoplasm)
   Genes: SVEN_RS32735

4. R07816_c
   (GlcA)2(GlcNAc)2(S)2 + H2O <-> (GlcA)2(GlcNAc)1(S)2 + N-Acetyl-D-glucosamine  (cytoplasm)
   Genes: SVEN_RS02765

Subsystem: Glycosaminoglycan degradation